One subsystem of P_copri_DSM18205 (cumbof/muODE), a genome-scale metabolic model of an organism or community that the file does not name: 8 reactions and 7 genes.

1. ATP:L-aspartate 4-phosphotransferase, EC 2.7.2.4
   ATP + L-Aspartate <=> ADP + 4-Phospho-L-aspartate  (cytosol)
   Genes: NZ_GG662007_1_733 or NZ_GG662014_1_417
   KEGG R00480; MetaNetX MNXR96085

2. L-Aspartate-4-semialdehyde:NADP+ oxidoreductase (phosphorylating), EC 1.2.1.11
   Phosphate + NADP + L-Aspartate4-semialdehyde <=> H+ + NADPH + 4-Phospho-L-aspartate  (cytosol)
   Genes: NZ_GG662011_1_65
   KEGG R02291; MetaNetX MNXR96039

3. L-Aspartate-4-semialdehyde hydro-lyase (adding pyruvate and cyclizing), EC 4.3.3.7
   Pyruvate + L-Aspartate4-semialdehyde => H2O + H+ + (2S,4S)-4-Hydroxy-2,3,4,5-tetrahydrodipicolinate  (cytosol)
   Genes: NZ_GG662014_1_407

4. 2,3,4,5-Tetrahydrodipicolinate:NAD+ oxidoreductase, EC 1.17.1.8
   H+ + NADH + (2S,4S)-4-Hydroxy-2,3,4,5-tetrahydrodipicolinate => H2O + NAD + tetrahydrodipicolinate  (cytosol)
   Genes: NZ_GG662014_1_408

5. 2,3,4,5-Tetrahydrodipicolinate:NADP+ oxidoreductase, EC 1.17.1.8
   H+ + NADPH + (2S,4S)-4-Hydroxy-2,3,4,5-tetrahydrodipicolinate => H2O + NADP + tetrahydrodipicolinate  (cytosol)
   Genes: NZ_GG662014_1_408

6. N6-Acetyl-LL-2,6-diaminoheptanedioate amidohydrolase, EC 3.5.1.47
   H2O + N-acetyl-LL-2,6-diaminopimelate => Acetate + LL-2,6-Diaminopimelate  (cytosol)
   Genes: NZ_GG662013_1_250
   KEGG R02733; MetaNetX MNXR97140

7. LL-2,6-Diaminoheptanedioate 2-epimerase, EC 5.1.1.7
   LL-2,6-Diaminopimelate <=> meso-2,6-Diaminopimelate  (cytosol)
   Genes: NZ_GG662006_1_17
   KEGG R02735; MetaNetX MNXR97143

8. meso-2,6-diaminoheptanedioate carboxy-lyase (L-lysine-forming), EC 4.1.1.20
   H+ + meso-2,6-Diaminopimelate => CO2 + L-Lysine  (cytosol)
   KEGG R00451; MetaNetX MNXR97141

Genes: NZ_GG662007_1_733, NZ_GG662014_1_417, NZ_GG662011_1_65, NZ_GG662014_1_407, NZ_GG662013_1_250, NZ_GG662006_1_17, NZ_GG662014_1_408

Subsystem: L-lysine biosynthesis II